One subsystem of reduced_model_S2 (LewisLabUCSD/iCHO3K), a genome-scale metabolic model of an organism or community that the file does not name: 942 reactions and 207 genes (part 4 of 6).

481. Y+LAT2 Utilized transport
   l-citrulline [cytosol] + sodium [extracellular space] + l-tyrosine [extracellular space] → l-tyrosine [cytosol] + sodium [cytosol] + l-citrulline [extracellular space]
   Genes: Slc7a6 and Slc3a2

482. Amino Acid-Polyamine-Organocation (APC) TCDB:2.A.3.8.15
   l-leucine [cytosol] + l-citrulline [extracellular space] → l-citrulline [cytosol] + l-leucine [extracellular space]
   Genes: (Slc7a6 or Slc7a9) and Slc3a2

483. Y+LAT2 Utilized transport
   l-citrulline [cytosol] + l-cysteine [extracellular space] + sodium [extracellular space] → l-cysteine [cytosol] + sodium [cytosol] + l-citrulline [extracellular space]
   Genes: Slc7a6 and Slc3a2

484. Amino Acid-Polyamine-Organocation (APC) TCDB:2.A.3.8.15
   l-proline [cytosol] + l-citrulline [extracellular space] → l-citrulline [cytosol] + l-proline [extracellular space]
   Genes: (Slc7a6 or Slc7a9) and Slc3a2

485. Y+LAT2 Utilized transport
   l-citrulline [cytosol] + l-leucine [extracellular space] + sodium [extracellular space] → l-leucine [cytosol] + sodium [cytosol] + l-citrulline [extracellular space]
   Genes: Slc7a6 and Slc3a2

486. Amino Acid-Polyamine-Organocation (APC) TCDB:2.A.3.8.15
   l-valine [cytosol] + l-citrulline [extracellular space] → l-citrulline [cytosol] + l-valine [extracellular space]
   Genes: (Slc7a6 or Slc7a9) and Slc3a2

487. Y+LAT2 Utilized transport
   l-citrulline [cytosol] + sodium [extracellular space] + l-proline [extracellular space] → l-proline [cytosol] + sodium [cytosol] + l-citrulline [extracellular space]
   Genes: Slc7a6 and Slc3a2

488. Amino Acid-Polyamine-Organocation (APC) TCDB:2.A.3.8.15
   l-threonine [cytosol] + l-citrulline [extracellular space] → l-citrulline [cytosol] + l-threonine [extracellular space]
   Genes: (Slc7a6 or Slc7a9) and Slc3a2

489. Y+LAT2 Utilized transport
   l-citrulline [cytosol] + sodium [extracellular space] + l-valine [extracellular space] → l-valine [cytosol] + sodium [cytosol] + l-citrulline [extracellular space]
   Genes: Slc7a6 and Slc3a2

490. Amino Acid-Polyamine-Organocation (APC) TCDB:2.A.3.8.15
   l-homoserine [cytosol] + l-citrulline [extracellular space] → l-citrulline [cytosol] + l-homoserine [extracellular space]
   Genes: (Slc7a6 or Slc7a9) and Slc3a2

491. Y+LAT2 Utilized transport
   l-citrulline [cytosol] + sodium [extracellular space] + l-threonine [extracellular space] → l-threonine [cytosol] + sodium [cytosol] + l-citrulline [extracellular space]
   Genes: Slc7a6 and Slc3a2

492. Amino Acid-Polyamine-Organocation (APC) TCDB:2.A.3.8.15
   l-isoleucine [cytosol] + l-citrulline [extracellular space] → l-citrulline [cytosol] + l-isoleucine [extracellular space]
   Genes: (Slc7a6 or Slc7a9) and Slc3a2

493. Y+LAT2 Utilized transport
   l-citrulline [cytosol] + sodium [extracellular space] + l-homoserine [extracellular space] → l-homoserine [cytosol] + sodium [cytosol] + l-citrulline [extracellular space]
   Genes: Slc7a6 and Slc3a2

494. Amino Acid-Polyamine-Organocation (APC) TCDB:2.A.3.8.1
   l-homoserine [cytosol] + glycine [extracellular space] ⇌ glycine [cytosol] + l-homoserine [extracellular space]
   Genes: Slc7a5

495. Amino Acid-Polyamine-Organocation (APC) TCDB:2.A.3.8.1
   l-glutamine [cytosol] + glycine [extracellular space] ⇌ glycine [cytosol] + l-glutamine [extracellular space]
   Genes: Slc7a5

496. L-cysteine/L-glutamine Na-dependent exchange (Gln-L in)
   l-cysteine [cytosol] + sodium [extracellular space] + l-glutamine [extracellular space] → l-glutamine [cytosol] + l-cysteine [extracellular space] + sodium [cytosol]
   Genes: Slc1a5

497. L-cysteine/L-glutamine Na-dependent exchange (Cys-L in)
   l-glutamine [cytosol] + l-cysteine [extracellular space] + sodium [extracellular space] → l-cysteine [cytosol] + sodium [cytosol] + l-glutamine [extracellular space]
   Genes: Slc1a5

498. L-cysteine transport via diffusion (extracellular to cytosol)
   l-cysteine [extracellular space] ⇌ l-cysteine [cytosol]
   Genes: Slc43a2

499. L-serine/L-cysteine Na-dependent exchange (Ser-L in)
   l-cysteine [cytosol] + sodium [extracellular space] + l-serine [extracellular space] → l-serine [cytosol] + l-cysteine [extracellular space] + sodium [cytosol]
   Genes: Slc1a5

500. L-serine/L-cysteine Na-dependent exchange (Cys-L in)
   l-serine [cytosol] + l-cysteine [extracellular space] + sodium [extracellular space] → l-cysteine [cytosol] + sodium [cytosol] + l-serine [extracellular space]
   Genes: Slc1a5

501. L-cysteine/L-threonine Na-dependent exchange (Thr-L in)
   l-cysteine [cytosol] + sodium [extracellular space] + l-threonine [extracellular space] → l-threonine [cytosol] + l-cysteine [extracellular space] + sodium [cytosol]
   Genes: Slc1a5

502. L-cysteine/L-threonine Na-dependent exchange (Cys-L in)
   l-threonine [cytosol] + l-cysteine [extracellular space] + sodium [extracellular space] → l-cysteine [cytosol] + sodium [cytosol] + l-threonine [extracellular space]
   Genes: Slc1a5

503. Amino Acid-Polyamine-Organocation (APC) TCDB:2.A.3.8.1
   l-cysteine [cytosol] + l-serine [extracellular space] ⇌ l-serine [cytosol] + l-cysteine [extracellular space]
   Genes: Slc7a5

504. Amino Acid-Polyamine-Organocation (APC) TCDB:2.A.3.8.1
   l-cysteine [cytosol] + l-tryptophan [extracellular space] ⇌ l-tryptophan [cytosol] + l-cysteine [extracellular space]
   Genes: Slc7a5

505. Amino Acid-Polyamine-Organocation (Apc) Tcdb:2.A.3.8.1
   l-cysteine [cytosol] + l-phenylalanine [extracellular space] ⇌ l-phenylalanine [cytosol] + l-cysteine [extracellular space]
   Genes: Slc7a5

506. Amino Acid-Polyamine-Organocation (APC) TCDB:2.A.3.8.1
   l-cysteine [cytosol] + l-tyrosine [extracellular space] ⇌ l-tyrosine [cytosol] + l-cysteine [extracellular space]
   Genes: Slc7a5

507. Amino Acid-Polyamine-Organocation (APC) TCDB:2.A.3.8.1
   l-leucine [cytosol] + l-cysteine [extracellular space] ⇌ l-cysteine [cytosol] + l-leucine [extracellular space]
   Genes: Slc7a5 and Slc3a2

508. Amino Acid-Polyamine-Organocation (APC) TCDB:2.A.3.8.1
   l-proline [cytosol] + l-cysteine [extracellular space] ⇌ l-cysteine [cytosol] + l-proline [extracellular space]
   Genes: Slc7a5 and Slc3a2

509. Amino Acid-Polyamine-Organocation (APC) TCDB:2.A.3.8.1
   l-valine [cytosol] + l-cysteine [extracellular space] ⇌ l-cysteine [cytosol] + l-valine [extracellular space]
   Genes: Slc7a5 and Slc3a2

510. Amino Acid-Polyamine-Organocation (APC) TCDB:2.A.3.8.1
   l-threonine [cytosol] + l-cysteine [extracellular space] ⇌ l-cysteine [cytosol] + l-threonine [extracellular space]
   Genes: Slc7a5 and Slc3a2

511. Amino Acid-Polyamine-Organocation (APC) TCDB:2.A.3.8.1
   l-homoserine [cytosol] + l-cysteine [extracellular space] ⇌ l-cysteine [cytosol] + l-homoserine [extracellular space]
   Genes: Slc7a5 and Slc3a2

512. Amino Acid-Polyamine-Organocation (APC) TCDB:2.A.3.8.1
   l-isoleucine [cytosol] + l-cysteine [extracellular space] ⇌ l-cysteine [cytosol] + l-isoleucine [extracellular space]
   Genes: Slc7a5 and Slc3a2

513. Y+LAT2 Utilized transport
   l-cysteine [cytosol] + glycine [extracellular space] + sodium [extracellular space] → glycine [cytosol] + l-cysteine [extracellular space] + sodium [cytosol]
   Genes: Slc7a6 and Slc3a2

514. Y+LAT2 Utilized transport
   glycine [cytosol] + l-cysteine [extracellular space] + sodium [extracellular space] → l-cysteine [cytosol] + glycine [extracellular space] + sodium [cytosol]
   Genes: Slc7a6 and Slc3a2

515. Y+LAT2 Utilized transport
   l-cysteine [cytosol] + sodium [extracellular space] + l-methionine [extracellular space] → l-methionine [cytosol] + l-cysteine [extracellular space] + sodium [cytosol]
   Genes: Slc7a6 and Slc3a2

516. Y+LAT2 Utilized transport
   l-methionine [cytosol] + l-cysteine [extracellular space] + sodium [extracellular space] → l-cysteine [cytosol] + sodium [cytosol] + l-methionine [extracellular space]
   Genes: Slc7a6 and Slc3a2

517. Y+LAT2 Utilized transport
   l-cysteine [cytosol] + sodium [extracellular space] + l-tryptophan [extracellular space] → l-tryptophan [cytosol] + l-cysteine [extracellular space] + sodium [cytosol]
   Genes: Slc7a6 and Slc3a2

518. Y+LAT2 Utilized transport
   l-tryptophan [cytosol] + l-cysteine [extracellular space] + sodium [extracellular space] → l-cysteine [cytosol] + sodium [cytosol] + l-tryptophan [extracellular space]
   Genes: Slc7a6 and Slc3a2

519. Y+LAT2 Utilized transport
   l-cysteine [cytosol] + sodium [extracellular space] + l-phenylalanine [extracellular space] → l-phenylalanine [cytosol] + l-cysteine [extracellular space] + sodium [cytosol]
   Genes: Slc7a6 and Slc3a2

520. Y+LAT2 Utilized transport
   l-phenylalanine [cytosol] + l-cysteine [extracellular space] + sodium [extracellular space] → l-cysteine [cytosol] + sodium [cytosol] + l-phenylalanine [extracellular space]
   Genes: Slc7a6 and Slc3a2

521. Y+LAT2 Utilized transport
   l-cysteine [cytosol] + sodium [extracellular space] + l-tyrosine [extracellular space] → l-tyrosine [cytosol] + l-cysteine [extracellular space] + sodium [cytosol]
   Genes: Slc7a6 and Slc3a2

522. Y+LAT2 Utilized transport
   l-tyrosine [cytosol] + l-cysteine [extracellular space] + sodium [extracellular space] → l-cysteine [cytosol] + sodium [cytosol] + l-tyrosine [extracellular space]
   Genes: Slc7a6 and Slc3a2

523. Y+LAT2 Utilized transport
   l-cysteine [cytosol] + l-leucine [extracellular space] + sodium [extracellular space] → l-leucine [cytosol] + l-cysteine [extracellular space] + sodium [cytosol]
   Genes: Slc7a6 and Slc3a2

524. Y+LAT2 Utilized transport
   l-leucine [cytosol] + l-cysteine [extracellular space] + sodium [extracellular space] → l-cysteine [cytosol] + l-leucine [extracellular space] + sodium [cytosol]
   Genes: Slc7a6 and Slc3a2

525. Y+LAT2 Utilized transport
   l-cysteine [cytosol] + sodium [extracellular space] + l-proline [extracellular space] → l-proline [cytosol] + l-cysteine [extracellular space] + sodium [cytosol]
   Genes: Slc7a6 and Slc3a2

526. Y+LAT2 Utilized transport
   l-proline [cytosol] + l-cysteine [extracellular space] + sodium [extracellular space] → l-cysteine [cytosol] + sodium [cytosol] + l-proline [extracellular space]
   Genes: Slc7a6 and Slc3a2

527. Y+LAT2 Utilized transport
   l-cysteine [cytosol] + sodium [extracellular space] + l-valine [extracellular space] → l-valine [cytosol] + l-cysteine [extracellular space] + sodium [cytosol]
   Genes: Slc7a6 and Slc3a2

528. Y+LAT2 Utilized transport
   l-valine [cytosol] + l-cysteine [extracellular space] + sodium [extracellular space] → l-cysteine [cytosol] + sodium [cytosol] + l-valine [extracellular space]
   Genes: Slc7a6 and Slc3a2

529. Y+LAT2 Utilized transport
   l-cysteine [cytosol] + sodium [extracellular space] + l-homoserine [extracellular space] → l-homoserine [cytosol] + l-cysteine [extracellular space] + sodium [cytosol]
   Genes: Slc7a6 and Slc3a2

530. Y+LAT2 Utilized transport
   l-homoserine [cytosol] + l-cysteine [extracellular space] + sodium [extracellular space] → l-cysteine [cytosol] + sodium [cytosol] + l-homoserine [extracellular space]
   Genes: Slc7a6 and Slc3a2

531. Y+LAT2 Utilized transport
   l-cysteine [cytosol] + sodium [extracellular space] + l-isoleucine [extracellular space] → l-isoleucine [cytosol] + l-cysteine [extracellular space] + sodium [cytosol]
   Genes: Slc7a6 and Slc3a2

532. Y+LAT2 Utilized transport
   l-isoleucine [cytosol] + l-cysteine [extracellular space] + sodium [extracellular space] → l-cysteine [cytosol] + sodium [cytosol] + l-isoleucine [extracellular space]
   Genes: Slc7a6 and Slc3a2

533. Amino Acid-Polyamine-Organocation (APC) TCDB:2.A.3.8.15
   l-cysteine [cytosol] + l-lysinium(1+) [extracellular space] → l-lysinium(1+) [cytosol] + l-cysteine [extracellular space]
   Genes: (Slc7a6 or Slc7a9) and Slc3a2

534. Y+LAT2 Utilized transport
   l-lysinium(1+) [cytosol] + l-cysteine [extracellular space] + sodium [extracellular space] → l-cysteine [cytosol] + sodium [cytosol] + l-lysinium(1+) [extracellular space]
   Genes: Slc7a6 and Slc3a2

535. Amino Acid-Polyamine-Organocation (APC) TCDB:2.A.3.8.15
   ornithine [extracellular space] + l-cysteine [cytosol] → ornithine [cytosol] + l-cysteine [extracellular space]
   Genes: (Slc7a6 or Slc7a9) and Slc3a2

536. Y+LAT2 Utilized transport
   ornithine [cytosol] + l-cysteine [extracellular space] + sodium [extracellular space] → ornithine [extracellular space] + l-cysteine [cytosol] + sodium [cytosol]
   Genes: Slc7a6 and Slc3a2

537. Amino Acid-Polyamine-Organocation (APC) TCDB:2.A.3.8.15
   l-cysteine [cytosol] + l-histidine [extracellular space] → l-histidine [cytosol] + l-cysteine [extracellular space]
   Genes: (Slc7a6 or Slc7a9) and Slc3a2

538. Y+LAT2 Utilized transport
   l-histidine [cytosol] + l-cysteine [extracellular space] + sodium [extracellular space] → l-cysteine [cytosol] + sodium [cytosol] + l-histidine [extracellular space]
   Genes: Slc7a6 and Slc3a2

539. Transport of L-Histidine by Y+ Transporter
   l-histidine [cytosol] ⇌ l-histidine [extracellular space]
   Genes: Slc7a5 and Slc3a2

540. L-histidine transport in via sodium symport
   sodium [extracellular space] + l-histidine [extracellular space] → l-histidine [cytosol] + sodium [cytosol]
   Genes: Slc38a1 or Slc38a2 or Slc38a4

541. L-histidine transport via diffusion and Transport of L-Histidine by y+ transporter (HISCAT1)
   l-histidine [extracellular space] ⇌ l-histidine [cytosol]
   Genes: Slc7a5 and Slc3a2

542. Y+LAT2 Utilized transport
   l-histidine [cytosol] + l-lysinium(1+) [extracellular space] ⇌ l-lysinium(1+) [cytosol] + l-histidine [extracellular space]
   Genes: Slc7a6 and Slc3a2

543. Y+LAT2 Utilized transport
   ornithine [extracellular space] + l-histidine [cytosol] ⇌ ornithine [cytosol] + l-histidine [extracellular space]
   Genes: Slc7a6 and Slc3a2

544. Amino Acid-Polyamine-Organocation (APC) TCDB:2.A.3.8.15
   glycine [cytosol] + l-histidine [extracellular space] → l-histidine [cytosol] + glycine [extracellular space]
   Genes: (Slc7a6 or Slc7a9) and Slc3a2

545. glycine transport via sodium symport
   glycine [extracellular space] + sodium [extracellular space] → glycine [cytosol] + sodium [cytosol]
   Genes: Slc38a1 or Slc38a2 or Slc38a4

546. Amino Acid-Polyamine-Organocation (APC) TCDB:2.A.3.8.1
   l-methionine [cytosol] + glycine [extracellular space] ⇌ glycine [cytosol] + l-methionine [extracellular space]
   Genes: Slc7a5

547. Amino Acid-Polyamine-Organocation (APC) TCDB:2.A.3.8.1
   l-tryptophan [cytosol] + glycine [extracellular space] ⇌ glycine [cytosol] + l-tryptophan [extracellular space]
   Genes: Slc7a5

548. Amino Acid-Polyamine-Organocation (APC) TCDB:2.A.3.8.1
   l-tyrosine [cytosol] + glycine [extracellular space] ⇌ glycine [cytosol] + l-tyrosine [extracellular space]
   Genes: Slc7a5

549. Amino Acid-Polyamine-Organocation (APC) TCDB:2.A.3.8.1
   l-leucine [cytosol] + glycine [extracellular space] ⇌ glycine [cytosol] + l-leucine [extracellular space]
   Genes: Slc7a5

550. Amino Acid-Polyamine-Organocation (APC) TCDB:2.A.3.8.1
   l-proline [cytosol] + glycine [extracellular space] ⇌ glycine [cytosol] + l-proline [extracellular space]
   Genes: Slc7a5

551. Amino Acid-Polyamine-Organocation (APC) TCDB:2.A.3.8.1
   l-valine [cytosol] + glycine [extracellular space] ⇌ glycine [cytosol] + l-valine [extracellular space]
   Genes: Slc7a5

552. Amino Acid-Polyamine-Organocation (APC) TCDB:2.A.3.8.1
   l-isoleucine [cytosol] + glycine [extracellular space] ⇌ glycine [cytosol] + l-isoleucine [extracellular space]
   Genes: Slc7a5

553. Y+LAT2 Utilized transport
   glycine [cytosol] + sodium [extracellular space] + l-glutamine [extracellular space] → l-glutamine [cytosol] + glycine [extracellular space] + sodium [cytosol]
   Genes: Slc7a6 and Slc3a2

554. L-serine/L-glutamine Na-dependent exchange (Ser-L in)
   l-glutamine [cytosol] + sodium [extracellular space] + l-serine [extracellular space] → l-serine [cytosol] + sodium [cytosol] + l-glutamine [extracellular space]
   Genes: Slc1a5

555. L-serine/L-glutamine Na-dependent exchange (Gln-L in)
   l-serine [cytosol] + sodium [extracellular space] + l-glutamine [extracellular space] → l-glutamine [cytosol] + sodium [cytosol] + l-serine [extracellular space]
   Genes: Slc1a5

556. L-threonine/L-glutamine Na-dependent exchange (Thr-L in)
   l-glutamine [cytosol] + sodium [extracellular space] + l-threonine [extracellular space] → l-threonine [cytosol] + sodium [cytosol] + l-glutamine [extracellular space]
   Genes: Slc1a5

557. L-glutamine transport via sodium symport
   sodium [extracellular space] + l-glutamine [extracellular space] → l-glutamine [cytosol] + sodium [cytosol]
   Genes: Slc38a1 or Slc38a2 or Slc38a4

558. Amino Acid-Polyamine-Organocation (APC) TCDB:2.A.3.8.1
   l-methionine [cytosol] + l-glutamine [extracellular space] ⇌ l-glutamine [cytosol] + l-methionine [extracellular space]
   Genes: Slc7a5

559. Amino Acid-Polyamine-Organocation (APC) TCDB:2.A.3.8.1
   l-tryptophan [cytosol] + l-glutamine [extracellular space] ⇌ l-glutamine [cytosol] + l-tryptophan [extracellular space]
   Genes: Slc7a5

560. Amino Acid-Polyamine-Organocation (APC) TCDB:2.A.3.8.1
   l-tyrosine [cytosol] + l-glutamine [extracellular space] ⇌ l-glutamine [cytosol] + l-tyrosine [extracellular space]
   Genes: Slc7a5

561. Amino Acid-Polyamine-Organocation (APC) TCDB:2.A.3.8.1
   l-leucine [cytosol] + l-glutamine [extracellular space] ⇌ l-glutamine [cytosol] + l-leucine [extracellular space]
   Genes: Slc7a5

562. Amino Acid-Polyamine-Organocation (APC) TCDB:2.A.3.8.1
   l-proline [cytosol] + l-glutamine [extracellular space] ⇌ l-glutamine [cytosol] + l-proline [extracellular space]
   Genes: Slc7a5

563. Amino Acid-Polyamine-Organocation (APC) TCDB:2.A.3.8.1
   l-valine [cytosol] + l-glutamine [extracellular space] ⇌ l-glutamine [cytosol] + l-valine [extracellular space]
   Genes: Slc7a5

564. Amino Acid-Polyamine-Organocation (APC) TCDB:2.A.3.8.1
   l-homoserine [cytosol] + l-glutamine [extracellular space] ⇌ l-glutamine [cytosol] + l-homoserine [extracellular space]
   Genes: Slc7a5

565. Amino Acid-Polyamine-Organocation (APC) TCDB:2.A.3.8.1
   l-isoleucine [cytosol] + l-glutamine [extracellular space] ⇌ l-glutamine [cytosol] + l-isoleucine [extracellular space]
   Genes: Slc7a5

566. Y+LAT2 Utilized transport
   l-glutamine [cytosol] + glycine [extracellular space] + sodium [extracellular space] → glycine [cytosol] + sodium [cytosol] + l-glutamine [extracellular space]
   Genes: Slc7a6 and Slc3a2

567. L-threonine/L-glutamine Na-dependent exchange (Gln-L in)
   l-threonine [cytosol] + sodium [extracellular space] + l-glutamine [extracellular space] → l-glutamine [cytosol] + sodium [cytosol] + l-threonine [extracellular space]
   Genes: Slc1a5

568. Y+LAT2 Utilized transport
   l-glutamine [cytosol] + sodium [extracellular space] + l-methionine [extracellular space] → l-methionine [cytosol] + sodium [cytosol] + l-glutamine [extracellular space]
   Genes: Slc7a6 and Slc3a2

569. Y+LAT2 Utilized transport
   l-methionine [cytosol] + sodium [extracellular space] + l-glutamine [extracellular space] → l-glutamine [cytosol] + sodium [cytosol] + l-methionine [extracellular space]
   Genes: Slc7a6 and Slc3a2

570. Y+LAT2 Utilized transport
   l-glutamine [cytosol] + sodium [extracellular space] + l-tryptophan [extracellular space] → l-tryptophan [cytosol] + sodium [cytosol] + l-glutamine [extracellular space]
   Genes: Slc7a6 and Slc3a2

571. Y+LAT2 Utilized transport
   l-tryptophan [cytosol] + sodium [extracellular space] + l-glutamine [extracellular space] → l-glutamine [cytosol] + sodium [cytosol] + l-tryptophan [extracellular space]
   Genes: Slc7a6 and Slc3a2

572. Y+LAT2 Utilized transport
   l-glutamine [cytosol] + sodium [extracellular space] + l-phenylalanine [extracellular space] → l-phenylalanine [cytosol] + sodium [cytosol] + l-glutamine [extracellular space]
   Genes: Slc7a6 and Slc3a2

573. Y+LAT2 Utilized transport
   l-phenylalanine [cytosol] + sodium [extracellular space] + l-glutamine [extracellular space] → l-glutamine [cytosol] + sodium [cytosol] + l-phenylalanine [extracellular space]
   Genes: Slc7a6 and Slc3a2

574. Y+LAT2 Utilized transport
   l-glutamine [cytosol] + sodium [extracellular space] + l-tyrosine [extracellular space] → l-tyrosine [cytosol] + sodium [cytosol] + l-glutamine [extracellular space]
   Genes: Slc7a6 and Slc3a2

575. Y+LAT2 Utilized transport
   l-tyrosine [cytosol] + sodium [extracellular space] + l-glutamine [extracellular space] → l-glutamine [cytosol] + sodium [cytosol] + l-tyrosine [extracellular space]
   Genes: Slc7a6 and Slc3a2

576. Y+LAT2 Utilized transport
   l-glutamine [cytosol] + l-leucine [extracellular space] + sodium [extracellular space] → l-leucine [cytosol] + sodium [cytosol] + l-glutamine [extracellular space]
   Genes: Slc7a6 and Slc3a2

577. Y+LAT2 Utilized transport
   l-leucine [cytosol] + sodium [extracellular space] + l-glutamine [extracellular space] → l-glutamine [cytosol] + l-leucine [extracellular space] + sodium [cytosol]
   Genes: Slc7a6 and Slc3a2

578. Y+LAT2 Utilized transport
   l-glutamine [cytosol] + sodium [extracellular space] + l-proline [extracellular space] → l-proline [cytosol] + sodium [cytosol] + l-glutamine [extracellular space]
   Genes: Slc7a6 and Slc3a2

579. Y+LAT2 Utilized transport
   l-proline [cytosol] + sodium [extracellular space] + l-glutamine [extracellular space] → l-glutamine [cytosol] + sodium [cytosol] + l-proline [extracellular space]
   Genes: Slc7a6 and Slc3a2

580. Y+LAT2 Utilized transport
   l-glutamine [cytosol] + sodium [extracellular space] + l-valine [extracellular space] → l-valine [cytosol] + sodium [cytosol] + l-glutamine [extracellular space]
   Genes: Slc7a6 and Slc3a2

581. Y+LAT2 Utilized transport
   l-valine [cytosol] + sodium [extracellular space] + l-glutamine [extracellular space] → l-glutamine [cytosol] + sodium [cytosol] + l-valine [extracellular space]
   Genes: Slc7a6 and Slc3a2

582. Y+LAT2 Utilized transport
   l-glutamine [cytosol] + sodium [extracellular space] + l-homoserine [extracellular space] → l-homoserine [cytosol] + sodium [cytosol] + l-glutamine [extracellular space]
   Genes: Slc7a6 and Slc3a2

583. Y+LAT2 Utilized transport
   l-homoserine [cytosol] + sodium [extracellular space] + l-glutamine [extracellular space] → l-glutamine [cytosol] + sodium [cytosol] + l-homoserine [extracellular space]
   Genes: Slc7a6 and Slc3a2

584. Y+LAT2 Utilized transport
   l-glutamine [cytosol] + sodium [extracellular space] + l-isoleucine [extracellular space] → l-isoleucine [cytosol] + sodium [cytosol] + l-glutamine [extracellular space]
   Genes: Slc7a6 and Slc3a2

585. Y+LAT2 Utilized transport
   l-isoleucine [cytosol] + sodium [extracellular space] + l-glutamine [extracellular space] → l-glutamine [cytosol] + sodium [cytosol] + l-isoleucine [extracellular space]
   Genes: Slc7a6 and Slc3a2

586. Amino Acid-Polyamine-Organocation (APC) TCDB:2.A.3.8.15
   l-glutamine [cytosol] + l-lysinium(1+) [extracellular space] → l-lysinium(1+) [cytosol] + l-glutamine [extracellular space]
   Genes: (Slc7a6 or Slc7a9) and Slc3a2

587. Y+LAT2 Utilized transport
   l-lysinium(1+) [cytosol] + sodium [extracellular space] + l-glutamine [extracellular space] → l-glutamine [cytosol] + sodium [cytosol] + l-lysinium(1+) [extracellular space]
   Genes: Slc7a6 and Slc3a2

588. Amino Acid-Polyamine-Organocation (APC) TCDB:2.A.3.8.15
   l-glutamine [cytosol] + ornithine [extracellular space] → ornithine [cytosol] + l-glutamine [extracellular space]
   Genes: (Slc7a6 or Slc7a9) and Slc3a2

589. Y+LAT2 Utilized transport
   ornithine [cytosol] + sodium [extracellular space] + l-glutamine [extracellular space] → l-glutamine [cytosol] + ornithine [extracellular space] + sodium [cytosol]
   Genes: Slc7a6 and Slc3a2

590. Amino Acid-Polyamine-Organocation (APC) TCDB:2.A.3.8.15
   l-glutamine [cytosol] + l-histidine [extracellular space] → l-histidine [cytosol] + l-glutamine [extracellular space]
   Genes: (Slc7a6 or Slc7a9) and Slc3a2

591. Y+LAT2 Utilized transport
   l-histidine [cytosol] + sodium [extracellular space] + l-glutamine [extracellular space] → l-glutamine [cytosol] + sodium [cytosol] + l-histidine [extracellular space]
   Genes: Slc7a6 and Slc3a2

592. Amino Acid-Polyamine-Organocation (APC) TCDB:2.A.3.8.15
   l-serine [cytosol] + l-histidine [extracellular space] → l-histidine [cytosol] + l-serine [extracellular space]
   Genes: (Slc7a6 or Slc7a9) and Slc3a2

593. Y+LAT2 Utilized transport
   l-histidine [cytosol] + glycine [extracellular space] + sodium [extracellular space] → glycine [cytosol] + sodium [cytosol] + l-histidine [extracellular space]
   Genes: Slc7a6 and Slc3a2

594. Y+LAT2 Utilized transport
   glycine [cytosol] + sodium [extracellular space] + l-serine [extracellular space] → l-serine [cytosol] + glycine [extracellular space] + sodium [cytosol]
   Genes: Slc7a6 and Slc3a2

595. Y+LAT2 Utilized transport
   l-serine [cytosol] + glycine [extracellular space] + sodium [extracellular space] → glycine [cytosol] + sodium [cytosol] + l-serine [extracellular space]
   Genes: Slc7a6 and Slc3a2

596. Y+LAT2 Utilized transport
   glycine [cytosol] + sodium [extracellular space] + l-methionine [extracellular space] → l-methionine [cytosol] + glycine [extracellular space] + sodium [cytosol]
   Genes: Slc7a6 and Slc3a2

597. Y+LAT2 Utilized transport
   l-methionine [cytosol] + glycine [extracellular space] + sodium [extracellular space] → glycine [cytosol] + sodium [cytosol] + l-methionine [extracellular space]
   Genes: Slc7a6 and Slc3a2

598. Y+LAT2 Utilized transport
   glycine [cytosol] + sodium [extracellular space] + l-tryptophan [extracellular space] → l-tryptophan [cytosol] + glycine [extracellular space] + sodium [cytosol]
   Genes: Slc7a6 and Slc3a2

599. Y+LAT2 Utilized transport
   l-tryptophan [cytosol] + glycine [extracellular space] + sodium [extracellular space] → glycine [cytosol] + sodium [cytosol] + l-tryptophan [extracellular space]
   Genes: Slc7a6 and Slc3a2

600. Y+LAT2 Utilized transport
   glycine [cytosol] + sodium [extracellular space] + l-phenylalanine [extracellular space] → l-phenylalanine [cytosol] + glycine [extracellular space] + sodium [cytosol]
   Genes: Slc7a6 and Slc3a2

601. Y+LAT2 Utilized transport
   l-phenylalanine [cytosol] + glycine [extracellular space] + sodium [extracellular space] → glycine [cytosol] + sodium [cytosol] + l-phenylalanine [extracellular space]
   Genes: Slc7a6 and Slc3a2

602. Y+LAT2 Utilized transport
   glycine [cytosol] + sodium [extracellular space] + l-tyrosine [extracellular space] → l-tyrosine [cytosol] + glycine [extracellular space] + sodium [cytosol]
   Genes: Slc7a6 and Slc3a2

603. Y+LAT2 Utilized transport
   l-tyrosine [cytosol] + glycine [extracellular space] + sodium [extracellular space] → glycine [cytosol] + sodium [cytosol] + l-tyrosine [extracellular space]
   Genes: Slc7a6 and Slc3a2

604. Y+LAT2 Utilized transport
   glycine [cytosol] + l-leucine [extracellular space] + sodium [extracellular space] → l-leucine [cytosol] + glycine [extracellular space] + sodium [cytosol]
   Genes: Slc7a6 and Slc3a2

605. Y+LAT2 Utilized transport
   l-leucine [cytosol] + glycine [extracellular space] + sodium [extracellular space] → glycine [cytosol] + l-leucine [extracellular space] + sodium [cytosol]
   Genes: Slc7a6 and Slc3a2

606. Y+LAT2 Utilized transport
   glycine [cytosol] + sodium [extracellular space] + l-proline [extracellular space] → l-proline [cytosol] + glycine [extracellular space] + sodium [cytosol]
   Genes: Slc7a6 and Slc3a2

607. Y+LAT2 Utilized transport
   l-proline [cytosol] + glycine [extracellular space] + sodium [extracellular space] → glycine [cytosol] + sodium [cytosol] + l-proline [extracellular space]
   Genes: Slc7a6 and Slc3a2

608. Y+LAT2 Utilized transport
   glycine [cytosol] + sodium [extracellular space] + l-valine [extracellular space] → l-valine [cytosol] + glycine [extracellular space] + sodium [cytosol]
   Genes: Slc7a6 and Slc3a2

609. Y+LAT2 Utilized transport
   l-valine [cytosol] + glycine [extracellular space] + sodium [extracellular space] → glycine [cytosol] + sodium [cytosol] + l-valine [extracellular space]
   Genes: Slc7a6 and Slc3a2

610. Y+LAT2 Utilized transport
   glycine [cytosol] + sodium [extracellular space] + l-threonine [extracellular space] → l-threonine [cytosol] + glycine [extracellular space] + sodium [cytosol]
   Genes: Slc7a6 and Slc3a2

611. Y+LAT2 Utilized transport
   l-threonine [cytosol] + glycine [extracellular space] + sodium [extracellular space] → glycine [cytosol] + sodium [cytosol] + l-threonine [extracellular space]
   Genes: Slc7a6 and Slc3a2

612. Y+LAT2 Utilized transport
   glycine [cytosol] + sodium [extracellular space] + l-homoserine [extracellular space] → l-homoserine [cytosol] + glycine [extracellular space] + sodium [cytosol]
   Genes: Slc7a6 and Slc3a2

613. Y+LAT2 Utilized transport
   l-homoserine [cytosol] + glycine [extracellular space] + sodium [extracellular space] → glycine [cytosol] + sodium [cytosol] + l-homoserine [extracellular space]
   Genes: Slc7a6 and Slc3a2

614. Y+LAT2 Utilized transport
   glycine [cytosol] + sodium [extracellular space] + l-isoleucine [extracellular space] → l-isoleucine [cytosol] + glycine [extracellular space] + sodium [cytosol]
   Genes: Slc7a6 and Slc3a2

615. Y+LAT2 Utilized transport
   l-isoleucine [cytosol] + glycine [extracellular space] + sodium [extracellular space] → glycine [cytosol] + sodium [cytosol] + l-isoleucine [extracellular space]
   Genes: Slc7a6 and Slc3a2

616. Amino Acid-Polyamine-Organocation (APC) TCDB:2.A.3.8.15
   glycine [cytosol] + l-lysinium(1+) [extracellular space] → l-lysinium(1+) [cytosol] + glycine [extracellular space]
   Genes: Slc7a6 and Slc3a2

617. Y+LAT2 Utilized transport
   l-lysinium(1+) [cytosol] + glycine [extracellular space] + sodium [extracellular space] → glycine [cytosol] + sodium [cytosol] + l-lysinium(1+) [extracellular space]
   Genes: Slc7a6 and Slc3a2

618. Amino Acid-Polyamine-Organocation (APC) TCDB:2.A.3.8.15
   ornithine [extracellular space] + glycine [cytosol] → ornithine [cytosol] + glycine [extracellular space]
   Genes: (Slc7a6 or Slc7a9) and Slc3a2

619. Y+LAT2 Utilized transport
   ornithine [cytosol] + glycine [extracellular space] + sodium [extracellular space] → ornithine [extracellular space] + glycine [cytosol] + sodium [cytosol]
   Genes: Slc7a6 and Slc3a2

620. Amino Acid-Polyamine-Organocation (APC) TCDB:2.A.3.8.15
   ornithine [extracellular space] + l-serine [cytosol] → ornithine [cytosol] + l-serine [extracellular space]
   Genes: (Slc7a6 or Slc7a9) and Slc3a2

621. Y+LAT2 Utilized transport
   ornithine [cytosol] + sodium [extracellular space] + l-serine [extracellular space] → ornithine [extracellular space] + l-serine [cytosol] + sodium [cytosol]
   Genes: Slc7a6 and Slc3a2

622. Amino Acid-Polyamine-Organocation (APC) TCDB:2.A.3.8.15
   ornithine [extracellular space] + l-methionine [cytosol] → ornithine [cytosol] + l-methionine [extracellular space]
   Genes: (Slc7a6 or Slc7a9) and Slc3a2

623. L-methionine transport in via sodium symport
   sodium [extracellular space] + l-methionine [extracellular space] → l-methionine [cytosol] + sodium [cytosol]
   Genes: Slc38a1 or Slc38a2 or Slc38a4

624. L-methionine transport via diffusion (extracellular to cytosol)
   l-methionine [extracellular space] ⇌ l-methionine [cytosol]
   Genes: Slc43a1 or Slc43a2

625. Amino Acid-Polyamine-Organocation (APC) TCDB:2.A.3.8.1
   l-methionine [cytosol] + l-serine [extracellular space] ⇌ l-serine [cytosol] + l-methionine [extracellular space]
   Genes: Slc7a5

626. Amino Acid-Polyamine-Organocation (APC) TCDB:2.A.3.8.1
   l-tryptophan [cytosol] + l-methionine [extracellular space] ⇌ l-methionine [cytosol] + l-tryptophan [extracellular space]
   Genes: Slc7a5

627. Amino Acid-Polyamine-Organocation (APC) TCDB:2.A.3.8.1
   l-tyrosine [cytosol] + l-methionine [extracellular space] ⇌ l-methionine [cytosol] + l-tyrosine [extracellular space]
   Genes: Slc7a5

628. Amino Acid-Polyamine-Organocation (APC) TCDB:2.A.3.8.1
   l-proline [cytosol] + l-methionine [extracellular space] ⇌ l-methionine [cytosol] + l-proline [extracellular space]
   Genes: Slc7a5

629. Amino Acid-Polyamine-Organocation (APC) TCDB:2.A.3.8.1
   l-valine [cytosol] + l-methionine [extracellular space] ⇌ l-methionine [cytosol] + l-valine [extracellular space]
   Genes: Slc7a5

630. Amino Acid-Polyamine-Organocation (APC) TCDB:2.A.3.8.1
   l-threonine [cytosol] + l-methionine [extracellular space] ⇌ l-methionine [cytosol] + l-threonine [extracellular space]
   Genes: Slc7a5

631. Amino Acid-Polyamine-Organocation (APC) TCDB:2.A.3.8.1
   l-homoserine [cytosol] + l-methionine [extracellular space] ⇌ l-methionine [cytosol] + l-homoserine [extracellular space]
   Genes: Slc7a5

632. Amino Acid-Polyamine-Organocation (APC) TCDB:2.A.3.8.1
   l-homoserine [cytosol] + l-serine [extracellular space] ⇌ l-serine [cytosol] + l-homoserine [extracellular space]
   Genes: Slc7a5

633. Amino Acid-Polyamine-Organocation (APC) TCDB:2.A.3.8.1
   l-homoserine [cytosol] + l-tryptophan [extracellular space] ⇌ l-tryptophan [cytosol] + l-homoserine [extracellular space]
   Genes: Slc7a5

634. Amino Acid-Polyamine-Organocation (APC) TCDB:2.A.3.8.1
   l-homoserine [cytosol] + l-phenylalanine [extracellular space] ⇌ l-phenylalanine [cytosol] + l-homoserine [extracellular space]
   Genes: Slc7a5

635. Amino Acid-Polyamine-Organocation (APC) TCDB:2.A.3.8.1
   l-homoserine [cytosol] + l-tyrosine [extracellular space] ⇌ l-tyrosine [cytosol] + l-homoserine [extracellular space]
   Genes: Slc7a5

636. Amino Acid-Polyamine-Organocation (APC) TCDB:2.A.3.8.1
   l-homoserine [cytosol] + l-leucine [extracellular space] ⇌ l-leucine [cytosol] + l-homoserine [extracellular space]
   Genes: Slc7a5 and Slc3a2

637. Amino Acid-Polyamine-Organocation (APC) TCDB:2.A.3.8.1
   l-homoserine [cytosol] + l-proline [extracellular space] ⇌ l-proline [cytosol] + l-homoserine [extracellular space]
   Genes: Slc7a5 and Slc3a2

638. Amino Acid-Polyamine-Organocation (APC) TCDB:2.A.3.8.1
   l-homoserine [cytosol] + l-valine [extracellular space] ⇌ l-valine [cytosol] + l-homoserine [extracellular space]
   Genes: Slc7a5 and Slc3a2

639. Amino Acid-Polyamine-Organocation (APC) TCDB:2.A.3.8.1
   l-homoserine [cytosol] + l-threonine [extracellular space] ⇌ l-threonine [cytosol] + l-homoserine [extracellular space]
   Genes: Slc7a5 and Slc3a2

640. Amino Acid-Polyamine-Organocation (APC) TCDB:2.A.3.8.1
   l-isoleucine [cytosol] + l-homoserine [extracellular space] ⇌ l-homoserine [cytosol] + l-isoleucine [extracellular space]
   Genes: Slc7a5 and Slc3a2

641. Y+LAT2 Utilized transport
   l-homoserine [cytosol] + sodium [extracellular space] + l-serine [extracellular space] → l-serine [cytosol] + sodium [cytosol] + l-homoserine [extracellular space]
   Genes: Slc7a6 and Slc3a2

Subsystem: TRANSPORT, EXTRACELLULAR